MetaCyc:L-tyrosine biosynthesis II in an organism or community that the file does not name
Subsystem of Model Exported from COBRA Toolbox (emilpaulitz/PCM), a genome-scale metabolic model of an organism or community that the file does not name. It holds 7 reactions and 4 genes.

1. L-arogenate:NADP+ oxidoreductase (R00733), EC 1.3.1.78
   NADP+ + Arogenate + 0.111778 prot_G00328 → NADPH + L-Tyrosine + CO2, carbon dioxide  (chloroplast)
   Genes: ATBay_0_1G24640

2. Chorismate pyruvatemutase (R01715), EC 5.4.99.5
   Chorismate + 2.43541e-05 prot_G00877 → Prephenate  (chloroplast)
   Genes: ATBay_0_3G38120

3. Chorismate pyruvatemutase (reversible) (R01715_REV), EC 5.4.99.5
   Prephenate + 9.46846e-05 prot_G00877 → Chorismate  (chloroplast)
   Genes: ATBay_0_3G38120

4. L-arogenate:2-oxoglutarate aminotransferase (reversible) (R01731_REV), EC 2.6.1.57, 2.6.1.78
   Aspartate + Prephenate + 0.217949 prot_Q9SIE1 → Oxaloacetate + Arogenate  (chloroplast)
   Genes: At2g22250
   Note: Imported from aragem model, gpr from Uniprot

5. L-arogenate:2-oxoglutarate aminotransferase (R01731), EC 2.6.1.57, 2.6.1.78
   Oxaloacetate + Arogenate + 0.0283333 prot_Q9SIE1 → Aspartate + Prephenate  (chloroplast)
   Genes: At2g22250
   Note: Imported from aragem model, gpr from Uniprot

6. L-arogenate:2-oxoglutarate aminotransferase (reversible) (R07276_REV), EC 2.6.1.79
   Glutamate + Prephenate + 0.196343 prot_G00537 → alpha-Ketoglutarate, 2-Oxoglutarate + Arogenate  (chloroplast)
   Genes: ATBay_0_2G22120

7. L-arogenate:2-oxoglutarate aminotransferase (R07276), EC 2.6.1.79
   alpha-Ketoglutarate, 2-Oxoglutarate + Arogenate + 0.0589028 prot_G00537 → Glutamate + Prephenate  (chloroplast)
   Genes: ATBay_0_2G22120